One subsystem of AGORA2 Enterococcus faecalis str C 19315 led 1b pp SCV, a genome-scale metabolic model of Enterococcus faecalis str C 19315 led 1b pp SCV, version 2.01: 7 reactions and 9 genes.

- L-arabinitol + NADP+ <-> L-arabinose + H+ + NADPH in the cytosol. L-arabinitol:NADP oxidoreductase (EC 1.1.1.21), encoded by Q9E_RS04710 or Q9E_RS12545. MetaNetX MNXR757.
- D-Mannonate -> 2-Dehydro-3-deoxy-D-gluconate + H2O in the cytosol. D-mannonate hydrolyase (EC 4.2.1.8), encoded by Q9E_RS15535. MetaNetX MNXR3617.
- 2-Dehydro-3-deoxy-D-gluconate + ATP -> 2-Dehydro-3-deoxy-D-gluconate 6-phosphate + ADP + H+ in the cytosol. 2-dehydro-3-deoxygluconokinase (EC 2.7.1.178, 2.7.1.45), encoded by Q9E_RS17065.
- L-Ribulose 5-phosphate <-> L-Xylulose 5-phosphate in the cytosol. L-ribulose-5-phosphate 3-epimerase (EC 5.1.3.22, 5.-.-.-), encoded by 1151192.3.2320_38.peg or 1151192.3.424_38.peg. MetaNetX MNXR5347.
- L-Ribulose 5-phosphate <-> D-xylulose 5-phosphate(2-) in the cytosol. L-ribulose-phosphate 4-epimerase (EC 5.1.3.4), encoded by Q9E_RS04680. MetaNetX MNXR4588.
- ATP + L-xylulose <-> ADP + H+ + L-Xylulose 1-phosphate in the cytosol. Rhamnulokinase (EC 2.7.1.5), encoded by Q9E_RS17105. MetaNetX MNXR73818.
- aldehydo-D-xylose <-> D-xylulose in the cytosol. xylose isomerase (EC 5.3.1.5), encoded by Q9E_RS17670. MetaNetX MNXR93714.

Genes: Q9E_RS04710, Q9E_RS12545, Q9E_RS17065, Q9E_RS15535, 1151192.3.2320_38.peg, 1151192.3.424_38.peg, Q9E_RS04680, Q9E_RS17105, Q9E_RS17670

Subsystem: Pentose and glucuronate interconversions